Propanoate metabolism - Lactiplantibacillus plantarum subsp. plantarum P-8
KEGG pathway lpr00640
Organism: Lactiplantibacillus plantarum subsp. plantarum P-8 (Prokaryotes > Bacteria > Bacilli > Lactiplantibacillus)
Genes are placed on KEGG's reference pathway by orthology. The organism may not use every step.
Class: Metabolism > Carbohydrate metabolism

Reactions
Propanoyl phosphate <=> Propanoyl-CoA. Propanoyl-CoA + Orthophosphate <=> Propanoyl phosphate + CoA (R00921, EC 2.3.1.8). Catalysed by phosphate acetyltransferase: LBP_cg0606.
2-Oxobutanoate <=> Propanoyl-CoA. 2-Oxobutanoate + CoA <=> Propanoyl-CoA + Formate (R06987, EC 2.3.1.54). Catalysed by formate C-acetyltransferase: LBP_cg2703.
Enzyme N6-(dihydrolipoyl)lysine => Enzyme N6-(lipoyl)lysine. Enzyme N6-(dihydrolipoyl)lysine + NAD+ <=> Enzyme N6-(lipoyl)lysine + NADH + H+ (R07618, EC 1.8.1.4). Catalysed by dihydrolipoyl dehydrogenase: LBP_cg1755.
Propanoate <=> Propanoyl phosphate. ATP + Propanoate <=> ADP + Propanoyl phosphate (R01353, EC 2.7.2.1). Catalysed by acetate kinase: LBP_cg0183, LBP_cg0269, LBP_cg1835.
Acetyl-CoA => Malonyl-CoA. ATP + Acetyl-CoA + HCO3- <=> ADP + Orthophosphate + Malonyl-CoA (R00742, EC 6.4.1.2). Catalysed by acetyl-CoA carboxylase, biotin carboxylase subunit: LBP_cg0474, LBP_cg1287; acetyl-CoA carboxylase carboxyl transferase subunit alpha: LBP_cg0476, LBP_cg1289; acetyl-CoA carboxylase carboxyl transferase subunit beta: LBP_cg0475, LBP_cg1288; acetyl-CoA carboxylase biotin carboxyl carrier protein: LBP_cg0319, LBP_cg0473, LBP_cg1285.
2-Hydroxybutanoic acid <=> 2-Oxobutanoate. 2-Hydroxybutanoic acid + NAD+ <=> 2-Oxobutanoate + NADH + H+ (R01000, EC 1.1.1.27). Catalysed by L-lactate dehydrogenase: LBP_cg0308, LBP_cg0430, LBP_cg0871, LBP_cg0949, LBP_cg1927.
Propanal => Propane-1-ol. Propane-1-ol + NAD+ <=> Propanal + NADH + H+ (R02377, EC 1.1.1.202). Catalysed by 1,3-propanediol dehydrogenase: LBP_cg2496.
